bin5.mdl (vicru93/Community-scale-metabolic-modelling-in-AD): Valine, leucine and isoleucine degradation
Organism: an organism or community that the file does not name
5 reactions and 4 genes.
The model file names no subsystems; reactions are grouped by the subsystem or pathway that their identifiers have in BiGG, VMH, KEGG or MetaCyc, so a group may be only a fragment of its pathway.

reaction | equation | compartment | EC | gene rule | PMID
Propanoyl-CoA:carbon-dioxide ligase (ADP-forming) | ATP + Propionyl-CoA + H2CO3 -> ADP + Phosphate + H+ + D-methylmalonyl-CoA | cytosol | 6.4.1.3 | bin5_SPAdes_re-assembly_contigs.fa_assembly.RAST.CDS.1376 | -
L-Isoleucine:2-oxoglutarate aminotransferase | 2-Oxoglutarate + L-Isoleucine <-> L-Glutamate + 3MOP | cytosol | 2.6.1.42 | bin5_SPAdes_re-assembly_contigs.fa_assembly.RAST.CDS.1648_mRNA and bin5_SPAdes_re-assembly_contigs.fa_assembly.RAST.CDS.1648 | -
L-Valine:2-oxoglutarate aminotransferase | 2-Oxoglutarate + L-Valine <-> L-Glutamate + 3-Methyl-2-oxobutanoate | cytosol | 2.6.1.42, 2.6.1.6 | bin5_SPAdes_re-assembly_contigs.fa_assembly.RAST.CDS.1648_mRNA and bin5_SPAdes_re-assembly_contigs.fa_assembly.RAST.CDS.1648 | -
L-Leucine:2-oxoglutarate aminotransferase | 2-Oxoglutarate + L-Leucine <-> L-Glutamate + 4MOP | cytosol | 2.6.1.42, 2.6.1.6, 2.6.1.67 | bin5_SPAdes_re-assembly_contigs.fa_assembly.RAST.CDS.1648_mRNA and bin5_SPAdes_re-assembly_contigs.fa_assembly.RAST.CDS.1648 | -
acetyl-CoA:propanoyl-CoA 2-C-acetyltransferase | Acetyl-CoA + Propionyl-CoA <-> CoA + 2-Methylacetoacetyl-CoA | cytosol | 2.3.1.16, 2.3.1.9 | bin5_SPAdes_re-assembly_contigs.fa_assembly.RAST.CDS.497 | -

Genes: bin5_SPAdes_re-assembly_contigs.fa_assembly.RAST.CDS.1376, bin5_SPAdes_re-assembly_contigs.fa_assembly.RAST.CDS.1648_mRNA, bin5_SPAdes_re-assembly_contigs.fa_assembly.RAST.CDS.1648, bin5_SPAdes_re-assembly_contigs.fa_assembly.RAST.CDS.497